One subsystem of AGORA2 Streptococcus lutetiensis 033, a genome-scale metabolic model of Streptococcus lutetiensis 033, version 2.01: 129 reactions and 116 genes.

- ATP + H2O -> ADP + H+ + phosphate in the cytosol. Demand for ATP, Cytosolic, no gene assigned.
- -> DNA replication in the cytosol. DNA replication, encoded by g.206799.CDS.758 and g.206799.CDS.819 and (g.206799.CDS.386 or g.206799.CDS.1316 or g.206799.CDS.83) and g.206799.CDS.2013 and g.206799.CDS.206 and g.206799.CDS.82 and g.206799.CDS.1155 and g.206799.CDS.909 and g.206799.CDS.397 and g.206799.CDS.1149 and g.206799.CDS.778 and g.206799.CDS.310 and g.206799.CDS.1633 and g.206799.CDS.1468 and g.206799.CDS.1533 and g.206799.CDS.1192 and g.206799.CDS.1422 and unknown gene and g.206799.CDS.146 and g.206799.CDS.1577 and g.206799.CDS.644 and g.206799.CDS.1751 and g.206799.CDS.1802.
- -> Protein biosynthesis in the cytosol. Protein biosynthesis, encoded by g.206799.CDS.254 and g.206799.CDS.1942 and g.206799.CDS.1987 and g.206799.CDS.721 and g.206799.CDS.326 and g.206799.CDS.171 and g.206799.CDS.1640 and g.206799.CDS.760 and g.206799.CDS.91 and g.206799.CDS.1201 and g.206799.CDS.527 and g.206799.CDS.419 and g.206799.CDS.826 and g.206799.CDS.872 and g.206799.CDS.759 and g.206799.CDS.1901 and g.206799.CDS.1867 and g.206799.CDS.215 and g.206799.CDS.1428 and g.206799.CDS.1852 and g.206799.CDS.636 and g.206799.CDS.822 and g.206799.CDS.670 and g.206799.CDS.1786 and g.206799.CDS.1999 and g.206799.CDS.1675 and g.206799.CDS.810 and g.206799.CDS.340 and (g.206799.CDS.2 or g.206799.CDS.1144) and g.206799.CDS.329 and (g.206799.CDS.1566 or g.206799.CDS.1220) and g.206799.CDS.1496 and g.206799.CDS.745 and g.206799.CDS.1617 and g.206799.CDS.1992 and g.206799.CDS.285 and g.206799.CDS.1345 and g.206799.CDS.747 and g.206799.CDS.1651 and g.206799.CDS.657 and g.206799.CDS.118 and g.206799.CDS.199 and g.206799.CDS.1851 and g.206799.CDS.603 and g.206799.CDS.434 and g.206799.CDS.987 and g.206799.CDS.1548 and g.206799.CDS.1367 and g.206799.CDS.193 and g.206799.CDS.361 and g.206799.CDS.1020 and g.206799.CDS.2005 and g.206799.CDS.710 and g.206799.CDS.87 and (g.206799.CDS.1994 or g.206799.CDS.217) and g.206799.CDS.36 and g.206799.CDS.833 and g.206799.CDS.1550 and g.206799.CDS.882 and g.206799.CDS.1508 and g.206799.CDS.1396 and g.206799.CDS.1737 and g.206799.CDS.1136 and g.206799.CDS.1849 and g.206799.CDS.351 and g.206799.CDS.404 and g.206799.CDS.1387 and g.206799.CDS.296 and g.206799.CDS.57 and g.206799.CDS.2008 and g.206799.CDS.1973 and g.206799.CDS.728 and g.206799.CDS.10 and g.206799.CDS.261 and g.206799.CDS.1090 and g.206799.CDS.115 and g.206799.CDS.577.
- -> RNA transcription in the cytosol. RNA transcription, encoded by g.206799.CDS.1692 and g.206799.CDS.1666 and g.206799.CDS.245 and g.206799.CDS.156 and g.206799.CDS.1129 and g.206799.CDS.1637 and g.206799.CDS.1184 and g.206799.CDS.1042 and unknown gene and g.206799.CDS.1703 and g.206799.CDS.1096 and g.206799.CDS.594 and g.206799.CDS.536.
Boundary reactions, cytosol, leaves the system: 5-Methylthio-D-ribose; glycolaldehyde; Hydroquinone; L-homocysteine; teichuronic acid (GlcA + GalNac, 45 repeating unit).
Boundary reactions, cytosol, both ways: 4,5-dihydroxy-2,3-pentanedione; Produced biomass; Peptidoglycan polymer (n-1 subunits).
Boundary reactions, extracellular space, both ways: meso-2,6-Diaminoheptanedioate; 2-Demethylmenaquinone 8; L-dopa; 4-Aminobenzoate; 5-hydroxy-L-tryptophan; 5-Methyltetrahydrofolate; Acetate; Acetaldehyde; N-acetyl-D-glucosamine; (R)-Acetoin; L-alanine; L-alanyl-L-aspartate; L-alanyl-L-glutamine; L-alanyl-L-glutamate; L-alanylglycine; L-alanyl-L-histidine; L-alanyl-L-leucine; L-alanyl-L-threonine; L-arabinose; Arbutin; L-arginine; Biotin; benzoate; Benzamide; calcium(2+); Cadmium; cellobiose; L-cysteinylglycine; Chloride; Carbon dioxide; Co2+; cytosine; Cu2+; L-cysteine; Diacetyl; Dopamine; Ethanol; Fe2+; Fe3+; Folate; Formate; D-Fructose; galactitol; D-Glucosamine; D-glucose; L-glutamine; Glycyl-L-asparagine; Glycyl-L-aspartate; Gly-Cys; Glycyl-L-glutamine; Glycyl-L-glutamate; Glycylleucine; Glycyl-L-methionine; Glycylphenylalanine; Glycylproline; Glycyl-L-tyrosine; Guanine; proton; Water; Hg2+; L-isoleucine; potassium; D-lactate; L-lactate; Lactose; L-leucine; L-lysine; L-malate; Maltose; Maltohexaose; maltotriose; D-Mannose; mannotriose (beta-1,4); D-Methionine; L-methionine; L-methionyl-L-alanine; L-Methionine Sulfoxide; magnesium; Mn2+; D-Mannitol; Menaquinone 8; Sodium; Nicotinate; Ammonium; O2; Ornithine; Lead; L-phenylalanine; Protoheme; hydrogenphosphate; (R)-Pantothenate; Putrescine; Pyridoxamine; Pyridoxal; Pyridoxine; Ubiquinone-8; Raffinose; Riboflavin; Salicin; D-glucitol; Siroheme; sulfate; Spermidine; Serotonin; Stachyose; Succinate; Sucrose; 5,6,7,8-Tetrahydrofolate; Thiamin; Trehalose; L-tryptophan; Tryptamine; L-tyrosine; uracil; L-valine; Xanthine; Zinc.

Genes: g.206799.CDS.758, g.206799.CDS.819, g.206799.CDS.386, g.206799.CDS.1316, g.206799.CDS.83, g.206799.CDS.2013, g.206799.CDS.206, g.206799.CDS.82, g.206799.CDS.1155, g.206799.CDS.909, g.206799.CDS.397, g.206799.CDS.1149, g.206799.CDS.778, g.206799.CDS.310, g.206799.CDS.1633, g.206799.CDS.1468, g.206799.CDS.1533, g.206799.CDS.1192, g.206799.CDS.1422, g.206799.CDS.146, g.206799.CDS.1577, g.206799.CDS.644, g.206799.CDS.1751, g.206799.CDS.1802, g.206799.CDS.254, g.206799.CDS.1942, g.206799.CDS.1987, g.206799.CDS.721, g.206799.CDS.326, g.206799.CDS.171, g.206799.CDS.1640, g.206799.CDS.760, g.206799.CDS.91, g.206799.CDS.1201, g.206799.CDS.527, g.206799.CDS.419, g.206799.CDS.826, g.206799.CDS.872, g.206799.CDS.759, g.206799.CDS.1901, g.206799.CDS.1867, g.206799.CDS.215, g.206799.CDS.1428, g.206799.CDS.1852, g.206799.CDS.636, g.206799.CDS.822, g.206799.CDS.670, g.206799.CDS.1786, g.206799.CDS.1999, g.206799.CDS.1675, g.206799.CDS.810, g.206799.CDS.340, g.206799.CDS.2, g.206799.CDS.1144, g.206799.CDS.329, g.206799.CDS.1566, g.206799.CDS.1220, g.206799.CDS.1496, g.206799.CDS.745, g.206799.CDS.1617, g.206799.CDS.1992, g.206799.CDS.285, g.206799.CDS.1345, g.206799.CDS.747, g.206799.CDS.1651, g.206799.CDS.657, g.206799.CDS.118, g.206799.CDS.199, g.206799.CDS.1851, g.206799.CDS.603, g.206799.CDS.434, g.206799.CDS.987, g.206799.CDS.1548, g.206799.CDS.1367, g.206799.CDS.193, g.206799.CDS.361, g.206799.CDS.1020, g.206799.CDS.2005, g.206799.CDS.710, g.206799.CDS.87, g.206799.CDS.1994, g.206799.CDS.217, g.206799.CDS.36, g.206799.CDS.833, g.206799.CDS.1550, g.206799.CDS.882, g.206799.CDS.1508, g.206799.CDS.1396, g.206799.CDS.1737, g.206799.CDS.1136, g.206799.CDS.1849, g.206799.CDS.351, g.206799.CDS.404, g.206799.CDS.1387, g.206799.CDS.296, g.206799.CDS.57, g.206799.CDS.2008, g.206799.CDS.1973, g.206799.CDS.728, g.206799.CDS.10, g.206799.CDS.261, g.206799.CDS.1090, g.206799.CDS.115, g.206799.CDS.577, g.206799.CDS.1692, g.206799.CDS.1666, g.206799.CDS.245, g.206799.CDS.156, g.206799.CDS.1129, g.206799.CDS.1637, g.206799.CDS.1184, g.206799.CDS.1042, g.206799.CDS.1703, g.206799.CDS.1096, g.206799.CDS.594, g.206799.CDS.536

Subsystem: Exchange/demand reaction